Nucleotide interconversion in Staphylococcus aureus subsp aureus USA300 FPR3757
Subsystem of AGORA2 Staphylococcus aureus subsp aureus USA300 FPR3757, a genome-scale metabolic model of Staphylococcus aureus subsp aureus USA300 FPR3757, version 2.01. It holds 71 reactions and 35 genes.

1. 2,3-Cyclic UMP 3-nucleotidohydrolase, EC 3.1.4.16
   2,3-cyclic UMP(1-) + H2O → 3-UMP(2-) + H+  (cytosol)
   Genes: g.1556.peg.1821 or g.1556.peg.503

2. 2,3-Cyclic CMP 3-nucleotidohydrolase, EC 3.1.4.16
   2,3-Cyclic CMP + H2O → 3-cmp + H+  (cytosol)
   Genes: g.1556.peg.1821 or g.1556.peg.503

3. 2,3-Cyclic AMP 3-nucleotidohydrolase, EC 3.1.4.16
   2,3-Cyclic AMP + H2O → 3-AMP(2-) + H+  (cytosol)
   Genes: g.1556.peg.503 or g.1556.peg.1821

4. 2,3-Cyclic GMP 3-nucleotidohydrolase, EC 3.1.4.16
   2,3-Cyclic GMP + H2O → 3-GMP + H+  (cytosol)
   Genes: g.1556.peg.1821 or g.1556.peg.503

5. deoxycytidine kinase, EC 2.7.1.74
   ATP + Deoxycytidine ⇌ ADP + dCMP + H+  (cytosol)

6. Cytidylate Kinase (dCMP), EC 2.7.4.13, 2.7.4.14, 2.7.4.25
   ATP + dCMP ⇌ ADP + dCDP  (cytosol)
   Genes: g.1556.peg.199

7. adenylate kinase (dCTP)
   AMP + dCTP ⇌ ADP + dCDP  (cytosol)
   Genes: 451515.3.2324_17.peg

8. Nucleoside-Diphosphate Kinase (ATP:dCDP), EC 2.7.4.6
   ATP + dCDP ⇌ ADP + dCTP  (cytosol)
   Genes: g.1556.peg.940

9. Adenylate Kinase, EC 2.7.4.3
   AMP + ATP ⇌ 2 ADP  (cytosol)
   Genes: 451515.3.2324_17.peg

10. adenylate kinase (Inorganic triphosphate), EC 2.7.4.3
   AMP + triphosphate(5-) ⇌ ADP + Diphosphate  (cytosol)
   Genes: g.1556.peg.1003

11. Adentylate Kinase (GTP), EC 2.7.4.10, 2.7.4.4
   AMP + GTP ⇌ ADP + GDP  (cytosol)
   Genes: 451515.3.2324_17.peg

12. Adenylate Cyclase, EC 4.6.1.1
   ATP → 3,5-cyclic AMP(1-) + Diphosphate  (cytosol)
   Genes: g.1556.peg.2793 or g.1556.peg.2793

13. ADPribose Diphosphatase, EC 3.6.1.13
   ADPribose + H2O → AMP + 2 H+ + alpha-D-Ribose 5-phosphate  (cytosol)
   Genes: g.1556.peg.378

14. 3, 5-Bisphosphate Nucleotidase, EC 3.1.3.7, 3.1.3.97
   H2O + adenosine 3,5-bismonophosphate(4-) → AMP + phosphate  (cytosol)

15. ATPcytidine 5-Phosphotransferase, EC 2.7.1.213, 2.7.1.48
   ATP + Cytidine → ADP + CMP + H+  (cytosol)
   Genes: g.1556.peg.220

16. cytidine kinase (GTP), EC 2.7.1.213, 2.7.1.48
   Cytidine + GTP → CMP + GDP + H+  (cytosol)
   Genes: g.1556.peg.220

17. Cytidylate Kinase (CMP), EC 2.7.4.14, 2.7.4.25
   ATP + CMP ⇌ ADP + CDP  (cytosol)
   Genes: g.1556.peg.199

18. adenylate kinase (CTP)
   AMP + CTP ⇌ ADP + CDP  (cytosol)
   Genes: 451515.3.2324_17.peg

19. Nucleoside-Diphosphate Kinase (ATP:CDP), EC 2.7.4.6
   ATP + CDP ⇌ ADP + CTP  (cytosol)
   Genes: g.1556.peg.940

20. ribonucleoside-triphosphate reductase (CTP), EC 1.17.4.2
   CTP + Reduced thioredoxin → dCTP + H2O + Oxidized thioredoxin  (cytosol)
   Genes: g.1556.peg.1407

21. Ribonucleoside-Diphosphate Reductase (CDP), EC 1.17.4.1
   CDP + Reduced thioredoxin → dCDP + H2O + Oxidized thioredoxin  (cytosol)
   Genes: g.1556.peg.2633 and g.1556.peg.2575 and g.1556.peg.2757

22. Deoxyuridine Kinase (ATP:Deoxyuridine), EC 2.7.1.145, 2.7.1.21
   ATP + Deoxyuridine → ADP + dUMP + H+  (cytosol)
   Genes: g.1556.peg.1340

23. Thymidylate Synthase, EC 2.1.1.45
   dUMP + 5,10-Methylenetetrahydrofolate → 7,8-Dihydrofolate + dTMP  (cytosol)
   Genes: 451515.3.1445_20.peg

24. DTMP Kinase, EC 2.7.4.12, 2.7.4.13, 2.7.4.9
   ATP + dTMP → ADP + dTDP  (cytosol)
   Genes: g.1556.peg.2337

25. adenylate kinase (dTTP)
   AMP + dTTP ⇌ ADP + dTDP  (cytosol)
   Genes: 451515.3.2324_17.peg

26. Nucleoside-Diphosphate Kinase (ATP:dTDP), EC 2.7.4.6
   ATP + dTDP ⇌ ADP + dTTP  (cytosol)
   Genes: g.1556.peg.940

27. ATP:dUMP Phosphotransferase, EC 3.2.1.18
   ATP + dUMP ⇌ ADP + dUDP  (cytosol)
   Genes: g.1556.peg.854

28. adenylate kinase (dUTP)
   AMP + dUTP ⇌ ADP + dUDP  (cytosol)
   Genes: 451515.3.2324_17.peg

29. Nucleoside-Diphosphate Kinase (ATP:dUDP), EC 2.7.4.6
   ATP + dUDP ⇌ ADP + dUTP  (cytosol)
   Genes: g.1556.peg.940

30. Deoxyuridine Phosphorylase, EC 2.4.2.1, 2.4.2.2, 2.4.2.3, 2.4.2.4
   Deoxyuridine + phosphate ⇌ 2-Deoxy-D-ribose 1-phosphate + uracil  (cytosol)
   Genes: (g.1556.peg.1159 or g.1556.peg.1188) or g.1556.peg.1835

31. Inosine hydrolase, EC 3.2.2.8
   H2O + Inosine → Hypoxanthine + D-ribose  (cytosol)
   Genes: g.1556.peg.2429 or g.1556.peg.1089

32. Nucleoside-Diphosphate Kinase (ATP:GDP), EC 2.7.4.6
   ATP + GDP ⇌ ADP + GTP  (cytosol)
   Genes: g.1556.peg.940

33. Nucleoside-Diphosphate Kinase (ATP:UDP), EC 2.7.4.6
   ATP + UDP ⇌ ADP + UTP  (cytosol)
   Genes: 451515.3.1488_16.peg

34. CTP Synthase (NH3), EC 6.3.4.2
   ATP + Ammonium + UTP → ADP + CTP + 2 H+ + phosphate  (cytosol)
   Genes: g.1556.peg.1978 or g.1556.peg.2754

35. UTPcytidine 5-phosphotransferase, EC 2.7.1.48
   Cytidine + UTP → CMP + H+ + UDP  (cytosol)
   Genes: g.1556.peg.220

36. ribonucleoside-triphosphate reductase (UTP), EC 1.17.4.2
   Reduced thioredoxin + UTP → dUTP + H2O + Oxidized thioredoxin  (cytosol)
   Genes: g.1556.peg.1407

37. Uridine triphosphate:AMP phosphotransferase, EC 2.7.4.10
   AMP + UTP ⇌ ADP + UDP  (cytosol)
   Genes: 451515.3.2324_17.peg

38. 5-Nucleotidase (AMP), EC 3.1.3.5
   AMP + H2O → Adenosine + phosphate  (cytosol)
   Genes: g.1556.peg.2277

39. Adenosine Kinase, EC 2.7.1.20, 2.7.1.74
   Adenosine + ATP → ADP + AMP + H+  (cytosol)
   Genes: g.1556.peg.429

40. Purine-Nucleoside Phosphorylase (Adenosine), EC 2.4.2.1
   Adenosine + phosphate ⇌ Adenine + alpha-D-Ribose 1-phosphate  (cytosol)
   Genes: g.1556.peg.1188 or g.1556.peg.1159

41. Purine-Nucleoside Phosphorylase (Xanthosine), EC 2.4.2.-, 2.4.2.1
   phosphate + xanthosine ⇌ alpha-D-Ribose 1-phosphate + Xanthine  (cytosol)
   Genes: g.1556.peg.1188 or g.1556.peg.1159

42. Ribonucleoside-Diphosphate Reductase (ADP), EC 1.17.4.1
   ADP + Reduced thioredoxin → dADP + H2O + Oxidized thioredoxin  (cytosol)
   Genes: g.1556.peg.2633 and g.1556.peg.2575 and g.1556.peg.2757

43. adenylate kinase (dATP)
   AMP + dATP ⇌ ADP + dADP  (cytosol)
   Genes: 451515.3.2324_17.peg

44. guanylate kinase (GMPdATP), EC 2.7.4.8
   dATP + GMP ⇌ dADP + GDP  (cytosol)
   Genes: g.1556.peg.854

45. Nucleoside-Diphosphate Kinase (ATP:dADP), EC 2.7.4.6
   ATP + dADP ⇌ ADP + dATP  (cytosol)
   Genes: g.1556.peg.940

46. ATP:AMP Phosphotransferase Ec:2.7.4.11
   ATP + dAMP(2-) ⇌ ADP + dADP  (cytosol)
   Genes: g.1556.peg.1003

47. Ribonucleoside-Diphosphate Reductase (GDP), EC 1.17.4.1
   GDP + Reduced thioredoxin → dGDP + H2O + Oxidized thioredoxin  (cytosol)
   Genes: g.1556.peg.2575 and g.1556.peg.2757 and g.1556.peg.2633

48. adenylate kinase (dGTP)
   AMP + dGTP ⇌ ADP + dGDP  (cytosol)
   Genes: 451515.3.2324_17.peg

49. Deoxyguanylate Kinase (dGMP:ATP), EC 2.7.4.12, 2.7.4.13, 2.7.4.8
   ATP + dGMP ⇌ ADP + dGDP  (cytosol)
   Genes: g.1556.peg.854 or g.1556.peg.854

50. Nucleoside-Diphosphate Kinase (ATP:dGDP), EC 2.7.4.6
   ATP + dGDP ⇌ ADP + dGTP  (cytosol)
   Genes: g.1556.peg.940

51. Ribonucleoside-Diphosphate Reductase (UDP), EC 1.17.4.1
   Reduced thioredoxin + UDP → dUDP + H2O + Oxidized thioredoxin  (cytosol)
   Genes: g.1556.peg.2575 and g.1556.peg.2757 and g.1556.peg.2633

52. ribonucleoside-triphosphate reductase (ATP), EC 1.17.4.2
   ATP + Reduced thioredoxin → dATP + H2O + Oxidized thioredoxin  (cytosol)
   Genes: g.1556.peg.1407

53. ribonucleoside-triphosphate reductase (GTP), EC 1.17.4.2
   GTP + Reduced thioredoxin → dGTP + H2O + Oxidized thioredoxin  (cytosol)
   Genes: g.1556.peg.1407

54. Thymidine Kinase (ATP:Thymidine), EC 2.7.1.145, 2.7.1.21
   ATP + Thymidine → ADP + dTMP + H+  (cytosol)
   Genes: g.1556.peg.1340

55. UMP Kinase, EC 2.7.4.14, 2.7.4.22, 2.7.4.4
   ATP + UMP ⇌ ADP + UDP  (cytosol)
   Genes: 451515.3.peg.1263

56. Adenylosuccinate Synthase, EC 6.3.4.4
   L-aspartate + GTP + IMP → N6-(1,2-Dicarboxyethyl)-AMP + GDP + 2 H+ + phosphate  (cytosol)
   Genes: 451515.3.64.peg

57. ITPcytidine 5-phosphotransferase, EC 2.7.4.14
   Cytidine + ITP(3-) → CMP + H+ + IDP(3-)  (cytosol)
   Genes: g.1556.peg.199

58. Nucleoside-Diphosphate Kinase (ATP:IDP), EC 2.7.4.6
   ATP + IDP(3-) ⇌ ADP + ITP(3-)  (cytosol)
   Genes: g.1556.peg.940

59. Deoxyadenosine Kinase, EC 2.7.1.145, 2.7.1.74, 2.7.1.76
   ATP + 2-deoxyadenosine → ADP + dAMP(2-) + H+  (cytosol)
   Genes: (g.1556.peg.2236 or g.1556.peg.2302) and (g.1556.peg.2302 or g.1556.peg.2236)

60. 5-Nucleotidase (dAMP), EC 3.1.3.5, 3.1.3.89
   dAMP(2-) + H2O → 2-deoxyadenosine + phosphate  (cytosol)
   Genes: g.1556.peg.2277

61. Guanylate Kinase (GMP:ATP), EC 2.7.4.8
   ATP + GMP ⇌ ADP + GDP  (cytosol)
   Genes: g.1556.peg.854 or g.1556.peg.854

62. GMP Reductase, EC 1.7.1.7
   GMP + 2 H+ + NADPH → IMP + NADP+ + Ammonium  (cytosol)
   Genes: 451515.3.1350.peg

63. IMP Dehydrogenase, EC 1.1.1.205
   H2O + IMP + NAD+ → H+ + NADH + Xanthosine 5-phosphate  (cytosol)
   Genes: 451515.3.456_19.peg

64. GMP Synthase, EC 6.3.5.2
   ATP + L-glutamine + H2O + Xanthosine 5-phosphate → AMP + L-glutamate + GMP + 2 H+ + Diphosphate  (cytosol)
   Genes: 451515.3.455_17.peg

65. 5-Nucleotidase (GMP), EC 3.1.3.5
   GMP + H2O → Guanosine + phosphate  (cytosol)
   Genes: g.1556.peg.2277

66. Guanosine ribohydrolase, EC 3.2.2.1
   Guanosine + H2O → Guanine + D-ribose  (cytosol)
   Genes: g.1556.peg.1089 or g.1556.peg.2429

67. Guanosine Aminohydrolase, EC 3.5.4.15
   Guanosine + H2O + H+ ⇌ Ammonium + xanthosine  (cytosol)
   Genes: g.1556.peg.1113

68. Xanthosine hydrolase, EC 3.2.2.8
   H2O + xanthosine → D-ribose + Xanthine  (cytosol)
   Genes: g.1556.peg.2429 or g.1556.peg.1089

69. 5-Nucleotidase (XMP), EC 3.1.3.5
   H2O + Xanthosine 5-phosphate → phosphate + xanthosine  (cytosol)
   Genes: g.1556.peg.2277

70. 5-Nucleotidase (dGMP), EC 3.1.3.5, 3.1.3.89
   dGMP + H2O → Deoxyguanosine + phosphate  (cytosol)
   Genes: g.1556.peg.2277

71. ATP:Deoxyguanosine 5-Phosphotransferase, EC 2.7.1.113
   ATP + Deoxyguanosine → ADP + dGMP + H+  (cytosol)
   Genes: ((g.1556.peg.2302 or g.1556.peg.2236) and (g.1556.peg.2302 or g.1556.peg.2236)) or (g.1556.peg.2236 or g.1556.peg.2302)